Glyoxylate and dicarboxylate metabolism in Akkermansia sp KLE1797
Subsystem of AGORA2 Akkermansia sp KLE1797, a genome-scale metabolic model of Akkermansia sp KLE1797, version 2.01. It holds 3 reactions and 4 genes.

reaction | equation | compartment | EC | gene rule | PMID
PGLYCP: Phosphoglycolate Phosphatase | 2-phosphonatoglycolate(3-) + H2O -> glycolate + phosphate | cytosol | 3.1.3.18 | HMPREF3038_RS07660 or HMPREF3038_RS10000 or HMPREF3038_RS13200 | -
TRSAR: tartronate semialdehyde reductase irreversible | 2-Hydroxy-3-oxopropanoate + H+ + NADH -> D-glycerate + NAD+ | cytosol | - | HMPREF3038_RS05450 | -
TRSARry: tartronate semialdehyde reductase, NADP | 2-Hydroxy-3-oxopropanoate + H+ + NADPH <-> D-glycerate + NADP+ | cytosol | 1.1.1.60 | HMPREF3038_RS05450 | -

Genes: HMPREF3038_RS07660, HMPREF3038_RS10000, HMPREF3038_RS13200, HMPREF3038_RS05450